A KEGG organism pathway
Organism: Pseudomonas sp. NyZ201 (Prokaryotes > Bacteria > other Gammaproteobacteria > Pseudomonas)
Projected from a reference pathway through KEGG orthologs, so not all of it need apply to this organism.
Only part of this genome's gene assignments is listed here.

[Reactions]
2-Aminomuconate semialdehyde => 2-Aminomuconate. 2-Aminomuconate semialdehyde + NAD+ + H2O <=> 2-Aminomuconate + H+ + NADH (R03889, EC 1.2.1.32). Catalysed by aminomuconate-semialdehyde/2-hydroxymuconate-6-semialdehyde dehydrogenase: ACPFMA_22020.
3-Hydroxyanthranilate => Cinnavalininate. 2 3-Hydroxyanthranilate + 4 Oxygen <=> Cinnavalininate + 2 Superoxide + 2 Hydrogen peroxide + 2 H+ (R02670, EC 1.11.1.21). Catalysed by catalase-peroxidase: katG (ACPFMA_06755).
Indolepyruvate => Indole-3-acetaldehyde. Indolepyruvate <=> Indole-3-acetaldehyde + CO2 (R01974, EC 4.1.1.74). Catalysed by indolepyruvate decarboxylase: ACPFMA_18150.
(Indol-3-yl)acetamide => Indole-3-acetate. (Indol-3-yl)acetamide + H2O <=> Indole-3-acetate + Ammonia (R03096, EC 3.5.1.4). Catalysed by amidase: ACPFMA_11830.
3-Indoleacetonitrile => Indole-3-acetate. 3-Indoleacetonitrile + 2 H2O <=> Indole-3-acetate + Ammonia (R03093, EC 3.5.5.1). Catalysed by nitrilase: ACPFMA_14010.
3-Indoleacetonitrile => (Indol-3-yl)acetamide. (Indol-3-yl)acetamide <=> 3-Indoleacetonitrile + H2O (R04020, EC 4.2.1.84). Catalysed by nitrile hydratase subunit alpha: nthA (ACPFMA_11835); nitrile hydratase subunit beta: nthB (ACPFMA_11840).
2-Oxoadipate => Glutaryl-CoA. 2-Oxoadipate + CoA + NAD+ <=> Glutaryl-CoA + CO2 + NADH + H+ (R01933, EC 1.2.1.-). Catalysed by dihydrolipoyl dehydrogenase: lpdA (ACPFMA_19030), lpdA (ACPFMA_20045), lpdA (ACPFMA_28495); 2-oxoglutarate dehydrogenase E2 component (dihydrolipoamide succinyltransferase): odhB (ACPFMA_19035).
Glutaryl-CoA => Crotonoyl-CoA. Glutaryl-CoA + Electron-transferring flavoprotein <=> Crotonoyl-CoA + Reduced electron-transferring flavoprotein + CO2 (R02488, EC 1.3.8.6). Catalysed by glutaryl-CoA dehydrogenase: ACPFMA_00550.
Crotonoyl-CoA => (S)-3-Hydroxybutanoyl-CoA. (S)-3-Hydroxybutanoyl-CoA <=> Crotonoyl-CoA + H2O (R03026, EC 4.2.1.17). Catalysed by 3-hydroxyacyl-CoA dehydrogenase / enoyl-CoA hydratase / 3-hydroxybutyryl-CoA epimerase / enoyl-CoA isomerase: fadB (ACPFMA_08860).
(S)-3-Hydroxybutanoyl-CoA => Acetoacetyl-CoA. (S)-3-Hydroxybutanoyl-CoA + NAD+ <=> Acetoacetyl-CoA + NADH + H+ (R01975, EC 1.1.1.35). Catalysed by 3-hydroxyacyl-CoA dehydrogenase / enoyl-CoA hydratase / 3-hydroxybutyryl-CoA epimerase / enoyl-CoA isomerase: fadB.
Acetoacetyl-CoA => Acetyl-CoA. 2 Acetyl-CoA <=> CoA + Acetoacetyl-CoA (R00238, EC 2.3.1.9). Catalysed by acetyl-CoA C-acetyltransferase: ACPFMA_16115.

The pathway described above: Tryptophan metabolism - Pseudomonas sp. NyZ201
KEGG pathway psny00380
Class: Metabolism > Amino acid metabolism
